One subsystem of SRR9222218.asm1 (Gibbons-Lab/2021_microbiome_course_data), a genome-scale metabolic model of an organism or community that the file does not name: 11 reactions and 5 genes.
The model file names no subsystems; reactions are grouped by the subsystem or pathway that their identifiers have in BiGG, VMH, KEGG or MetaCyc, so a group may be only a fragment of its pathway.

1. DGTP:pyruvate 2-O-phosphotransferase, cytosol, EC 2.7.1.40
   DGDP + H+ + Phosphoenolpyruvate → DGTP + Pyruvate  (cytosol)
   Genes: k141_104_19

2. Allantoin transport in via proton symport
   Allantoin [extracellular space] + H+ [extracellular space] → Allantoin [cytosol] + H+ [cytosol]

3. ANTDR
   ATP + Reduced FMN → DATP + FMN C17H19N4O9P + H2O  (cytosol)
   Genes: k141_239_5

4. AP3S
   ADP + ATP + 4 H+ → P1,P3-Bis(5-adenosyl) triphosphate + Diphosphate  (cytosol)
   Genes: k141_218_18

5. TPHAP
   H2O + P1,P3-Bis(5-adenosyl) triphosphate → ADP + AMP + 5 H+  (cytosol)

6. Deoxyguanosine kinase, EC 2.7.1.113, 2.7.1.145, 2.7.1.74
   ATP + Deoxyguanosine → ADP + DGMP + H+  (cytosol)
   Genes: k141_212_33

7. GDPDPKE
   ATP + GTP + 6 H+ → AMP + PppGpp  (cytosol)
   Genes: k141_105_15

8. PPGPPDPE
   H2O + PppGpp → GTP + 7 H+ + Diphosphate  (cytosol)
   Genes: k141_105_15

9. R1PI
   2-Deoxy-D-ribose 1-phosphate + 2 H+ ⇌ 2-deoxy-alpha-D-ribose 1-phosphate  (cytosol)

10. RNTR2_2
   Reduced FMN + GTP → DGTP + FMN C17H19N4O9P + H2O  (cytosol)
   Genes: k141_239_5

11. DATP:pyruvate O2-phosphotransferase Purine metabolism EC:2.7.1.40
   DADP + H+ + Phosphoenolpyruvate → DATP + Pyruvate  (cytosol)
   Genes: k141_104_19

Subsystem: Purine metabolism